One subsystem of AGORA2 Salmonella enterica subsp enterica serovar Agona str 12 A 06, a genome-scale metabolic model of Salmonella enterica subsp enterica serovar Agona str 12 A 06, version 2.01: 19 reactions and 27 genes.

1. ATP phosphoribosyltransferase, EC 2.4.2.17
   ATP + 5-Phospho-alpha-D-ribose 1-diphosphate -> Diphosphate + 1-(5-Phosphoribosyl)-ATP  (cytosol)
   Genes: 1265612.3.3659_1.peg

2. phosphoribosyl-ATP pyrophosphatase, EC 3.6.1.31
   H2O + 1-(5-Phosphoribosyl)-ATP -> H+ + Diphosphate + 1-(5-Phosphoribosyl)-AMP  (cytosol)
   Genes: 1265612.3.3666_5_4.peg

3. phosphoribosyl-AMP cyclohydrolase, EC 3.5.4.19
   H2O + 1-(5-Phosphoribosyl)-AMP -> 1-(5-Phosphoribosyl)-5-[(5-phosphoribosylamino)methylideneamino]imidazole-4-carboxamide  (cytosol)
   Genes: 1265612.3.3666_5_4.peg

4. 1-(5-phosphoribosyl)-5-[(5-phosphoribosylamino)methylideneamino)imidazole-4-carboxamide isomerase, EC 5.3.1.16
   1-(5-Phosphoribosyl)-5-[(5-phosphoribosylamino)methylideneamino]imidazole-4-carboxamide <-> 5-[(5-phospho-1-deoxyribulos-1-ylamino)methylideneamino]-1-(5-phosphoribosyl)imidazole-4-carboxamide  (cytosol)
   Genes: 1265612.3.3664_6.peg

5. Imidazole-glycerol-3-phosphate synthase, EC 2.4.2.-
   L-glutamine + 5-[(5-phospho-1-deoxyribulos-1-ylamino)methylideneamino]-1-(5-phosphoribosyl)imidazole-4-carboxamide -> 5-Amino-1-(5-Phospho-D-ribosyl)imidazole-4-carboxamide + D-erythro-1-(Imidazol-4-yl)glycerol 3-phosphate + L-glutamate + H+  (cytosol)
   Genes: 1265612.3.3663_7.peg

6. imidazoleglycerol-phosphate dehydratase, EC 4.2.1.19
   D-erythro-1-(Imidazol-4-yl)glycerol 3-phosphate -> H2O + 3-(Imidazol-4-yl)-2-oxopropyl phosphate  (cytosol)
   Genes: 1265612.3.3662_11_8.peg

7. Histidinol-phosphate aminotransferase (EC 2.6.1.9)
   2-Oxoglutarate + L-Histidinol phosphate <-> L-glutamate + 3-(Imidazol-4-yl)-2-oxopropyl phosphate  (cytosol)
   Genes: 1265612.3.3661_9.peg

8. histidinol-phosphatase, EC 3.1.3.15
   H2O + L-Histidinol phosphate -> L-Histidinol + phosphate  (cytosol)
   Genes: 1265612.3.3662_11_8.peg

9. histidinol dehydrogenase, EC 1.1.1.23
   H2O + L-Histidinol + 2 NAD+ -> 3 H+ + L-histidine + 2 NADH  (cytosol)
   Genes: 1265612.3.3660_15.peg

10. Histidase, EC 4.3.1.3
   L-histidine -> Ammonium + Urocanate  (cytosol)
   Genes: SA12_RS21920 or WP_001095229.1

11. Urocanase, EC 4.2.1.49
   H2O + Urocanate -> 4-Imidazolone-5-propanoate  (cytosol)
   Genes: WP_001115217.1 or SA12_RS21925

12. Imidazolonepropionase, EC 3.5.2.7
   4-Imidazolone-5-propanoate + H2O -> N-Formimidoyl-L-glutamate + H+  (cytosol)
   Genes: WP_001249477.1 or SA12_RS21940

13. formimidoylglutamase, EC 3.5.3.8
   N-Formimidoyl-L-glutamate + H2O + H+ -> Formamide + L-glutamate  (cytosol)
   Genes: SA12_RS21935 or SA12_RS22940

14. Histidine Decarboxylase, EC 4.1.1.22, 4.1.1.28
   H+ + L-histidine -> CO2 + Histamine  (cytosol)
   Genes: SA12_RS19275 or WP_001005548.1

15. L-histidinol:NAD+ oxidoreductase
   L-Histidinol + NAD+ <-> H+ + L-Histidinal + NADH  (cytosol)
   Genes: (WP_000009622.1 or SA12_RS17765) or (SA12_RS17765 or WP_000009622.1)

16. L-histidinal:NAD+ oxidoreductase
   H2O + L-Histidinal + NAD+ -> 2 H+ + L-histidine + NADH  (cytosol)
   Genes: (WP_000009622.1 or SA12_RS17765) or (SA12_RS17765 or WP_000009622.1)

17. Imidazole Acetaldeyde Dehydrogenase, EC 1.2.1.3
   H2O + imidazole-4-acetaldehyde + NAD+ -> 2 H+ + imidazol-4-ylacetate + NADH  (cytosol)
   Genes: WP_000153505.1 or WP_001075642.1 or WP_000985847.1 or WP_001097674.1 or SA12_RS04950 or WP_000183988.1

18. iad[c] amidohydrolase, EC 3.5.1.4
   H2O + Indole-3-acetamide -> indole-3-acetate + Ammonium  (cytosol)
   Genes: SA12_RS20640

19. N-Formyl-L-aspartate amidohydrolase
   H2O + N-Formyl-L-aspartate <-> L-aspartate + Formate  (cytosol)
   Genes: SA12_RS16320

Genes: 1265612.3.3659_1.peg, SA12_RS21935, SA12_RS22940, SA12_RS21920, WP_001095229.1, SA12_RS19275, WP_001005548.1, 1265612.3.3660_15.peg, WP_000009622.1, SA12_RS17765, 1265612.3.3662_11_8.peg, 1265612.3.3661_9.peg, 1265612.3.3663_7.peg, WP_000153505.1, WP_001075642.1, WP_000985847.1, WP_001097674.1, SA12_RS04950, WP_000183988.1, SA12_RS20640, WP_001249477.1, SA12_RS21940, SA12_RS16320, 1265612.3.3666_5_4.peg, 1265612.3.3664_6.peg, WP_001115217.1, SA12_RS21925

Subsystem: Histidine metabolism